AGORA2 Streptococcus agalactiae FSL S3 654: Transport, extracellular (part 1 of 3)
Organism: Streptococcus agalactiae FSL S3 654
470 reactions and 136 genes.

1. Transport of D-Glucuronate (in),1-hydroxy S-ibuprofen-glucuronide (1HIBUPGLU_St)
   1-hydroxy S-ibuprofen-glucuronide [extracellular space] => 1-hydroxy S-ibuprofen-glucuronide [cytosol]
   Genes: 1154773.3.1520_58.peg

2. beta-glucuronidase reaction product export,1-hydroxy S-ibuprofen (1HIBUP_Ste)
   1-hydroxy S-ibuprofen [cytosol] => 1-hydroxy S-ibuprofen [extracellular space]

3. transport of D-Glucuronate 1-OH-midazolam-glucuronide (1HMDGLUCt)
   1-OH-midazolam-glucuronide [extracellular space] => 1-OH-midazolam-glucuronide [cytosol]
   Genes: 1154773.3.1520_58.peg

4. beta-glucuronidase reaction product export 1-OH-midazolam (1OHMDZte)
   1-OH-midazolam [cytosol] => 1-OH-midazolam [extracellular space]

5. transport of D-Glucuronate 2-hydroxy-atorvastatin-acyl-glucuronide (2HATVACIDGLUCt)
   2-hydroxy-atorvastatin-acyl-glucuronide [extracellular space] => 2-hydroxy-atorvastatin-acyl-glucuronide [cytosol]
   Genes: 1154773.3.1520_58.peg

6. beta-glucuronidase reaction product export 2-hydroxy-atorvastatin-acid / ortho-hydroxy-atorvastatin acid (2HATVACIDte)
   2-hydroxy-atorvastatin-acid / ortho-hydroxy-atorvastatin acid [cytosol] => 2-hydroxy-atorvastatin-acid / ortho-hydroxy-atorvastatin acid [extracellular space]

7. transport of D-Glucuronate 2-hydroxy-atorvastatin-lactone-glucuronide (2HATVLACGLUCt)
   2-hydroxy-atorvastatin-lactone-glucuronide [extracellular space] => 2-hydroxy-atorvastatin-lactone-glucuronide [cytosol]
   Genes: 1154773.3.1520_58.peg

8. beta-glucuronidase reaction product export 2-hydroxy-atorvastatin-lactone / ortho-hydroxy-atorvastatin lactone (2HATVLACte)
   2-hydroxy-atorvastatin-lactone / ortho-hydroxy-atorvastatin lactone [cytosol] => 2-hydroxy-atorvastatin-lactone / ortho-hydroxy-atorvastatin lactone [extracellular space]

9. Transport of D-Glucuronate (in),2-hydroxy S-ibuprofen-glucuronide (2HIBUPGLU_St)
   2-hydroxy S-ibuprofen-glucuronide [extracellular space] => 2-hydroxy S-ibuprofen-glucuronide [cytosol]
   Genes: 1154773.3.1520_58.peg

10. beta-glucuronidase reaction product export,2-hydroxy-S-ibuprofen (2HIBUP_Ste)
   2-hydroxy-S-ibuprofen [cytosol] => 2-hydroxy-S-ibuprofen [extracellular space]

11. transport of D-Glucuronate 2-Hydroxy Carbamazepine Glucuronide (2OH_CBZ_GLCt)
   2-Hydroxy Carbamazepine Glucuronide [extracellular space] => 2-Hydroxy Carbamazepine Glucuronide [cytosol]
   Genes: 1154773.3.1520_58.peg

12. beta-glucuronidase reaction product export 2-Hydroxycarbamazepine (2OH_CBZte)
   2-Hydroxycarbamazepine [cytosol] => 2-Hydroxycarbamazepine [extracellular space]

13. transport of D-Glucuronate 2-Hydroxymetronidazole Glucuronide (2OH_MTZ_GLCt)
   2-Hydroxymetronidazole Glucuronide [extracellular space] => 2-Hydroxymetronidazole Glucuronide [cytosol]
   Genes: 1154773.3.1520_58.peg

14. beta-glucuronidase reaction product export 2-Hydroxymetronidazole (2OH_MTZte)
   2-Hydroxymetronidazole [cytosol] => 2-Hydroxymetronidazole [extracellular space]

15. Transport of D-Glucuronate (in),3-hydroxy S-ibuprofen-glucuronide (3HIBUPGLU_St)
   3-hydroxy S-ibuprofen-glucuronide [extracellular space] => 3-hydroxy S-ibuprofen-glucuronide [cytosol]
   Genes: 1154773.3.1520_58.peg

16. beta-glucuronidase reaction product export,3-hydroxy S-ibuprofen (3HIBUP_Ste)
   3-hydroxy S-ibuprofen [cytosol] => 3-hydroxy S-ibuprofen [extracellular space]

17. beta-glucuronidase reaction product export 3-methoxy-acetaminophen (3MEACMPte)
   3-methoxy-acetaminophen [cytosol] => 3-methoxy-acetaminophen [extracellular space]

18. transport of D-Glucuronate 3-Hydroxy Carbamazepine Glucuronide (3OH_CBZ_GLCt)
   3-Hydroxy Carbamazepine Glucuronide [extracellular space] => 3-Hydroxy Carbamazepine Glucuronide [cytosol]
   Genes: 1154773.3.1520_58.peg

19. beta-glucuronidase reaction product export 3-Hydroxycarbamazepine (3OH_CBZte)
   3-Hydroxycarbamazepine [cytosol] => 3-Hydroxycarbamazepine [extracellular space]

20. transport of D-Glucuronate 3-Hydroxydesloratadine Glucuronide (3OH_DLOR_GLCt)
   3-Hydroxydesloratadine Glucuronide [extracellular space] => 3-Hydroxydesloratadine Glucuronide [cytosol]
   Genes: 1154773.3.1520_58.peg

21. beta-glucuronidase reaction product export 3-Hydroxydesloratadine (3OH_DLORte)
   3-Hydroxydesloratadine [cytosol] => 3-Hydroxydesloratadine [extracellular space]

22. transport of D-Glucuronate 3-Hydroxy N-Desethylamiodarone Glucuronide (3-Hydroxy_MDEA_Glc) (M15) (3OH_MDEA_GLCt)
   3-Hydroxy N-Desethylamiodarone Glucuronide (3-Hydroxy_MDEA_Glc) (M15) [extracellular space] => 3-Hydroxy N-Desethylamiodarone Glucuronide (3-Hydroxy_MDEA_Glc) (M15) [cytosol]
   Genes: 1154773.3.1520_58.peg

23. beta-glucuronidase reaction product export 3-Hydroxy N-Desethylamiodarone (3-Hydroxy_MDEA) (M8) (3OH_MDEAte)
   3-Hydroxy N-Desethylamiodarone (3-Hydroxy_MDEA) (M8) [cytosol] => 3-Hydroxy N-Desethylamiodarone (3-Hydroxy_MDEA) (M8) [extracellular space]

24. transport of D-Glucuronate 3-Hydroxymorphinan O-Glucuronide (3OH_MXN_GLCt)
   3-Hydroxymorphinan O-Glucuronide [extracellular space] => 3-Hydroxymorphinan O-Glucuronide [cytosol]
   Genes: 1154773.3.1520_58.peg

25. beta-glucuronidase reaction product export 3-Hydroxymorphinan (3OH_MXNte)
   3-Hydroxymorphinan [cytosol] => 3-Hydroxymorphinan [extracellular space]

26. transport of D-Glucuronate 4-Dehydroxytempol 1-O-Glucuronide (4DH_TPNO_1GLCt)
   4-Dehydroxytempol 1-O-Glucuronide [extracellular space] => 4-Dehydroxytempol 1-O-Glucuronide [cytosol]
   Genes: 1154773.3.1520_58.peg

27. beta-glucuronidase reaction product export 4-Dehydroxytempol (4DH_TPNOte)
   4-Dehydroxytempol [cytosol] => 4-Dehydroxytempol [extracellular space]

28. transport of D-Glucuronate 4-OH-midazolam-glucuronide (4HMDGLUCt)
   4-OH-midazolam-glucuronide [extracellular space] => 4-OH-midazolam-glucuronide [cytosol]
   Genes: 1154773.3.1520_58.peg

29. beta-glucuronidase reaction product export 4-OH-midazolam (4OHMDZte)
   4-OH-midazolam [cytosol] => 4-OH-midazolam [extracellular space]

30. transport of D-Glucuronate 4-Hydroxydiclofenac Glucuronide (4OH_DCF_GLCt)
   4-Hydroxydiclofenac Glucuronide [extracellular space] => 4-Hydroxydiclofenac Glucuronide [cytosol]
   Genes: 1154773.3.1520_58.peg

31. beta-glucuronidase reaction product export 4-Hydroxydiclofenac (4OH_DCFte)
   4-Hydroxydiclofenac [cytosol] => 4-Hydroxydiclofenac [extracellular space]

32. transport of D-Glucuronate 4-Hydroxybenzyl Ketoprofen Glucuronide (4OH_KP_GLCt)
   4-Hydroxybenzyl Ketoprofen Glucuronide [extracellular space] => 4-Hydroxybenzyl Ketoprofen Glucuronide [cytosol]
   Genes: 1154773.3.1520_58.peg

33. beta-glucuronidase reaction product export 4-Hydroxybenzyl Ketoprofen (4OH_KPte)
   4-Hydroxybenzyl Ketoprofen [cytosol] => 4-Hydroxybenzyl Ketoprofen [extracellular space]

34. transport of D-Glucuronate 4-Hydroxy Levamisole Glucuronide (4OH_LEVOLE_GLCt)
   4-Hydroxy Levamisole Glucuronide [extracellular space] => 4-Hydroxy Levamisole Glucuronide [cytosol]
   Genes: 1154773.3.1520_58.peg

35. beta-glucuronidase reaction product export 4-Hydroxy Levamisole (M1) (4OH_LEVOLEte)
   4-Hydroxy Levamisole (M1) [cytosol] => 4-Hydroxy Levamisole (M1) [extracellular space]

36. transport of D-Glucuronate 4-Hydroxymethamphetamine Glucuronide (4OH_METH_GLCt)
   4-Hydroxymethamphetamine Glucuronide [extracellular space] => 4-Hydroxymethamphetamine Glucuronide [cytosol]
   Genes: 1154773.3.1520_58.peg

37. beta-glucuronidase reaction product export 4-Hydroxymethamphetamine (4OH_METHte)
   4-Hydroxymethamphetamine [cytosol] => 4-Hydroxymethamphetamine [extracellular space]

38. transport of D-Glucuronate 4-Hydroxypropranolol Glucuronide (4OH_PROPL_GLCt)
   4-Hydroxypropranolol Glucuronide [extracellular space] => 4-Hydroxypropranolol Glucuronide [cytosol]
   Genes: 1154773.3.1520_58.peg

39. beta-glucuronidase reaction product export 4-Hydroxypropanolol (4OH_PROPLte)
   4-Hydroxypropanolol [cytosol] => 4-Hydroxypropanolol [extracellular space]

40. transport of D-Glucuronate 4-Hydroxy Triazolam Glucuronide (4OH_TRZ_GLCt)
   4-Hydroxy Triazolam Glucuronide [extracellular space] => 4-Hydroxy Triazolam Glucuronide [cytosol]
   Genes: 1154773.3.1520_58.peg

41. beta-glucuronidase reaction product export 4-Hydroxytriazolam (4OH_TRZte)
   4-Hydroxytriazolam [cytosol] => 4-Hydroxytriazolam [extracellular space]

42. transport of D-Glucuronate 4-Hydroxyvoriconazole Glucuronide (4OH_VCZ_GLCt)
   4-Hydroxyvoriconazole Glucuronide [extracellular space] => 4-Hydroxyvoriconazole Glucuronide [cytosol]
   Genes: 1154773.3.1520_58.peg

43. beta-glucuronidase reaction product export 4-Hydroxyvoriconazole (4OH_VCZte)
   4-Hydroxyvoriconazole [cytosol] => 4-Hydroxyvoriconazole [extracellular space]

44. transport of D-Glucuronate 5-hydroxy-fluvastatin-glucuronide (5OHFVSGLUt)
   5-hydroxy-fluvastatin-glucuronide [extracellular space] => 5-hydroxy-fluvastatin-glucuronide [cytosol]
   Genes: 1154773.3.1520_58.peg

45. beta-glucuronidase reaction product export 5-hydroxy-fluvastatin (5OHFVSte)
   5-hydroxy-fluvastatin [cytosol] => 5-hydroxy-fluvastatin [extracellular space]

46. transport of D-Glucuronate 5-Hydroxy-Sulfapyridine-O-Glucuronide (5OH_SULFP_GLCt)
   5-Hydroxy-Sulfapyridine-O-Glucuronide [extracellular space] => 5-Hydroxy-Sulfapyridine-O-Glucuronide [cytosol]
   Genes: 1154773.3.1520_58.peg

47. beta-glucuronidase reaction product export 5-Hydroxy-Sulfapyridine (5OH_SULFPte)
   5-Hydroxy-Sulfapyridine [cytosol] => 5-Hydroxy-Sulfapyridine [extracellular space]

48. transport of D-Glucuronate 6-beta-OH-gliclazide-glucuronide (6BHGLZGLCt)
   6-beta-OH-gliclazide-glucuronide [extracellular space] => 6-beta-OH-gliclazide-glucuronide [cytosol]
   Genes: 1154773.3.1520_58.peg

49. beta-glucuronidase reaction product export 6-beta-OH-gliclazide (6BHGLZte)
   6-beta-OH-gliclazide [cytosol] => 6-beta-OH-gliclazide [extracellular space]

50. transport of D-Glucuronate 6-hydroxy-fluvastatin-glucuronide (6OHFVSGLUt)
   6-hydroxy-fluvastatin-glucuronide [extracellular space] => 6-hydroxy-fluvastatin-glucuronide [cytosol]
   Genes: 1154773.3.1520_58.peg

51. beta-glucuronidase reaction product export 6-hydroxy-fluvastatin (6OHFVSte)
   6-hydroxy-fluvastatin [cytosol] => 6-hydroxy-fluvastatin [extracellular space]

52. Transport of D-Glucuronate (in),7-beta-OH-gliclazide-glucuronide (7BHGLZGLCt)
   7-beta-OH-gliclazide-glucuronide [extracellular space] => 7-beta-OH-gliclazide-glucuronide [cytosol]
   Genes: 1154773.3.1520_58.peg

53. beta-glucuronidase reaction product export,7-beta-OH-gliclazide (7BHGLZte)
   7-beta-OH-gliclazide [cytosol] => 7-beta-OH-gliclazide [extracellular space]

54. transport of D-Glucuronate 7-hydroxy-Efavirenz Glucuronide (7OH_EFV_GLCt)
   7-hydroxy-Efavirenz Glucuronide [extracellular space] => 7-hydroxy-Efavirenz Glucuronide [cytosol]
   Genes: 1154773.3.1520_58.peg

55. beta-glucuronidase reaction product export 7-hydroxy-Efavirenz (7OH_EFVte)
   7-hydroxy-Efavirenz [cytosol] => 7-hydroxy-Efavirenz [extracellular space]

56. transport of D-Glucuronate 8 14-Dihydroxyefavirenz Glucuronide (814DIOH_EFV_GLCt)
   8,14-Dihydroxyefavirenz Glucuronide [extracellular space] => 8,14-Dihydroxyefavirenz Glucuronide [cytosol]
   Genes: 1154773.3.1520_58.peg

57. beta-glucuronidase reaction product export 8 14-Dihydroxyefavirenz (814DIOH_EFVte)
   8,14-Dihydroxyefavirenz [cytosol] => 8,14-Dihydroxyefavirenz [extracellular space]

58. transport of D-Glucuronate 8-hydroxy-Efavirenz Glucuronide (8OH_EFV_GLCt)
   8-hydroxy-Efavirenz Glucuronide [extracellular space] => 8-hydroxy-Efavirenz Glucuronide [cytosol]
   Genes: 1154773.3.1520_58.peg

59. beta-glucuronidase reaction product export 8-hydroxy-Efavirenz (8OH_EFVte)
   8-hydroxy-Efavirenz [cytosol] => 8-hydroxy-Efavirenz [extracellular space]

60. Acetaldehyde Reversible Transport (ACALDt)
   Acetaldehyde [extracellular space] <=> Acetaldehyde [cytosol]

61. N-acetylglucosamine transport via proton symport irreversible (ACGAMt2)
   N-acetyl-D-glucosamine [extracellular space] + H+ [extracellular space] => N-acetyl-D-glucosamine [cytosol] + H+ [cytosol]

62. N-Acetyl-D-glucosamine transport via PEP:Pyr PTS (ACGApts), EC 2.7.1.69
   N-acetyl-D-glucosamine [extracellular space] + Phosphoenolpyruvate [cytosol] => N-acetyl-D-glucosamine 6-phosphate(2-) [cytosol] + Pyruvate [cytosol]
   Genes: unknown genes and SAG0009_RS0109280

63. transport of D-Glucuronate Acetaminophen glucuronide (ACMPGLUt)
   Acetaminophen glucuronide [extracellular space] => Acetaminophen glucuronide [cytosol]
   Genes: 1154773.3.1520_58.peg

64. transport of D-Glucuronate Acetaminophen Glucuronide (ACMP_GLCt)
   Acetaminophen Glucuronide [extracellular space] => Acetaminophen Glucuronide [cytosol]
   Genes: 1154773.3.1520_58.peg

65. beta-glucuronidase reaction product export Acetaminophen (ACMPte)
   acetaminophen/ paracetamol [cytosol] => acetaminophen/ paracetamol [extracellular space]

66. N-acetylneuraminic acid uptake via ABC transporter (ACNAMabc)
   N-acetylneuraminate [extracellular space] + ATP [cytosol] + H2O [cytosol] => N-acetylneuraminate [cytosol] + ADP [cytosol] + H+ [cytosol] + phosphate [cytosol]

67. R acetoin diffusion (ACTNdiff)
   (R)-Acetoin [extracellular space] <=> (R)-Acetoin [cytosol]

68. transport of D-Glucuronate Acetyl 4-Aminobenzoylglycine Glucuronide (AC_AMN_B_GLY_GLCt)
   Acetyl 4-Aminobenzoylglycine Glucuronide [extracellular space] => Acetyl 4-Aminobenzoylglycine Glucuronide [cytosol]
   Genes: 1154773.3.1520_58.peg

69. beta-glucuronidase reaction product export Acetyl 4-Aminobenzoylglycine (AC_AMN_B_GLYte)
   Acetyl 4-Aminobenzoylglycine [cytosol] => Acetyl 4-Aminobenzoylglycine [extracellular space]

70. acetate transporter (ACtr)
   Acetate [extracellular space] <=> Acetate [cytosol]

71. Adenosylcobalamin transport via ABC system (ADOCBLabc)
   Adenosylcobalamin [extracellular space] + ATP [cytosol] + H2O [cytosol] => Adenosylcobalamin [cytosol] + ADP [cytosol] + H+ [cytosol] + phosphate [cytosol]
   Genes: 1154773.3.2094_58.peg

72. L-alanyl-L-aspartate transport via ABC system (ALAASPabc)
   L-alanyl-L-aspartate [extracellular space] + ATP [cytosol] + H2O [cytosol] => ADP [cytosol] + L-alanyl-L-aspartate [cytosol] + H+ [cytosol] + phosphate [cytosol]
   Genes: SAG0009_RS0109505 or (SAG0009_RS0105085 or SAG0009_RS0109515) or (SAG0009_RS0105090 or SAG0009_RS0109510) or (SAG0009_RS0109525 or SAG0009_RS0103370)

73. L-alanyl-L-glutamine transport via ABC system (ALAGLNabc)
   L-alanyl-L-glutamine [extracellular space] + ATP [cytosol] + H2O [cytosol] => ADP [cytosol] + L-alanyl-L-glutamine [cytosol] + H+ [cytosol] + phosphate [cytosol]
   Genes: SAG0009_RS0109505 or (SAG0009_RS0105085 or SAG0009_RS0109515) or (SAG0009_RS0105090 or SAG0009_RS0109510) or (SAG0009_RS0109525 or SAG0009_RS0103370)

74. L-alanyl-L-glutamate transport via ABC system (ALAGLUabc)
   L-alanyl-L-glutamate [extracellular space] + ATP [cytosol] + H2O [cytosol] => ADP [cytosol] + L-alanyl-L-glutamate [cytosol] + H+ [cytosol] + phosphate [cytosol]
   Genes: SAG0009_RS0109505 or (SAG0009_RS0109515 or SAG0009_RS0105085) or (SAG0009_RS0109510 or SAG0009_RS0105090) or (SAG0009_RS0103370 or SAG0009_RS0109525)

75. L-alanylglycine transport via ABC system (ALAGLYabc)
   L-alanylglycine [extracellular space] + ATP [cytosol] + H2O [cytosol] => ADP [cytosol] + L-alanylglycine [cytosol] + H+ [cytosol] + phosphate [cytosol]
   Genes: SAG0009_RS0109505 or (SAG0009_RS0109515 or SAG0009_RS0105085) or (SAG0009_RS0109510 or SAG0009_RS0105090) or (SAG0009_RS0103370 or SAG0009_RS0109525)

76. L-alanyl-L-histidine transport via ABC system (ALAHISabc)
   L-alanyl-L-histidine [extracellular space] + ATP [cytosol] + H2O [cytosol] => ADP [cytosol] + L-alanyl-L-histidine [cytosol] + H+ [cytosol] + phosphate [cytosol]
   Genes: SAG0009_RS0109505 or (SAG0009_RS0109515 or SAG0009_RS0105085) or (SAG0009_RS0105090 or SAG0009_RS0109510) or (SAG0009_RS0103370 or SAG0009_RS0109525)

77. L-alanyl-L-leucine transport via ABC system (ALALEUabc)
   L-alanyl-L-leucine [extracellular space] + ATP [cytosol] + H2O [cytosol] => ADP [cytosol] + L-alanyl-L-leucine [cytosol] + H+ [cytosol] + phosphate [cytosol]
   Genes: SAG0009_RS0109505 or (SAG0009_RS0105085 or SAG0009_RS0109515) or (SAG0009_RS0105090 or SAG0009_RS0109510) or (SAG0009_RS0103370 or SAG0009_RS0109525)

78. L-alanyl-L-threonine transport via ABC system (ALATHRabc)
   L-alanyl-L-threonine [extracellular space] + ATP [cytosol] + H2O [cytosol] => ADP [cytosol] + L-alanyl-L-threonine [cytosol] + H+ [cytosol] + phosphate [cytosol]
   Genes: SAG0009_RS0109505 or (SAG0009_RS0109515 or SAG0009_RS0105085) or (SAG0009_RS0109510 or SAG0009_RS0105090) or (SAG0009_RS0103370 or SAG0009_RS0109525)

79. L-Alanine Reversible Transport via Proton Symport (ALAt2r)
   L-alanine [extracellular space] + H+ [extracellular space] <=> L-alanine [cytosol] + H+ [cytosol]

80. transport of D-Glucuronate 4-Hydroxyalprazolam Glucuronide (ALPZ_4OH_GLCt)
   4-Hydroxyalprazolam Glucuronide [extracellular space] => 4-Hydroxyalprazolam Glucuronide [cytosol]
   Genes: 1154773.3.1520_58.peg

81. beta-glucuronidase reaction product export 4-Hydroxyalprazolam (ALPZ_4OHte)
   4-Hydroxyalprazolam [cytosol] => 4-Hydroxyalprazolam [extracellular space]

82. transport of D-Glucuronate Alpha-Hydroxyalprazolam Glucuronide (ALPZ_AOH_GLCt)
   Alpha-Hydroxyalprazolam Glucuronide [extracellular space] => Alpha-Hydroxyalprazolam Glucuronide [cytosol]
   Genes: 1154773.3.1520_58.peg

83. beta-glucuronidase reaction product export Alpha-Hydroxyalprazolam (ALPZ_AOHte)
   Alpha-Hydroxyalprazolam [cytosol] => Alpha-Hydroxyalprazolam [extracellular space]

84. transport of D-Glucuronate Desmethylalfentanil Glucuronide (AM14 Glucuronide) (AM14_GLCt)
   Desmethylalfentanil Glucuronide (AM14 Glucuronide) [extracellular space] => Desmethylalfentanil Glucuronide (AM14 Glucuronide) [cytosol]
   Genes: 1154773.3.1520_58.peg

85. beta-glucuronidase reaction product export Desmethylalfentanil (AM14) (AM14te)
   Desmethylalfentanil (AM14) [cytosol] => Desmethylalfentanil (AM14) [extracellular space]

86. beta-glucuronidase reaction product export AM1c (cyclosporine) (AM1CCSte)
   AM1c (cyclosporine) [cytosol] => AM1c (cyclosporine) [extracellular space]

87. transport of D-Glucuronate AM1c-glucuronide (cyclosporine) (AM1CGLCt)
   AM1c-glucuronide (cyclosporine) [extracellular space] => AM1c-glucuronide (cyclosporine) [cytosol]
   Genes: 1154773.3.1520_58.peg

88. transport of D-Glucuronate N-(4-Hydroxyphenyl)Propanamide Glucuronide (AM5 Glucuronide) (AM5_GLCt)
   N-(4-Hydroxyphenyl)Propanamide Glucuronide (AM5 Glucuronide) [extracellular space] => N-(4-Hydroxyphenyl)Propanamide Glucuronide (AM5 Glucuronide) [cytosol]
   Genes: 1154773.3.1520_58.peg

89. beta-glucuronidase reaction product export N-(4-Hydroxyphenyl)Propanamide (AM5) (AM5te)
   N-(4-Hydroxyphenyl)Propanamide (AM5) [cytosol] => N-(4-Hydroxyphenyl)Propanamide (AM5) [extracellular space]

90. transport of D-Glucuronate Desmethylnoralfentanil Glucuronide (AM6 Glucuronide) (AM6_GLCt)
   Desmethylnoralfentanil Glucuronide (AM6 Glucuronide) [extracellular space] => Desmethylnoralfentanil Glucuronide (AM6 Glucuronide) [cytosol]
   Genes: 1154773.3.1520_58.peg

91. beta-glucuronidase reaction product export Desmethylnoralfentanil (AM6) (AM6te)
   Desmethylnoralfentanil (AM6) [cytosol] => Desmethylnoralfentanil (AM6) [extracellular space]

92. transport of D-Glucuronate Carboxylamiodarone Glucuronide (M19) (AMIO_C_GLCt)
   Carboxylamiodarone Glucuronide (M19) [extracellular space] => Carboxylamiodarone Glucuronide (M19) [cytosol]
   Genes: 1154773.3.1520_58.peg

93. beta-glucuronidase reaction product export Carboxylamiodarone (M12) (AMIO_Cte)
   Carboxylamiodarone (M12) [cytosol] => Carboxylamiodarone (M12) [extracellular space]

94. transport of D-Glucuronate Amiodarone Glucuronide (M16) (AMIO_GLCt)
   Amiodarone Glucuronide (M16) [extracellular space] => Amiodarone Glucuronide (M16) [cytosol]
   Genes: 1154773.3.1520_58.peg

95. beta-glucuronidase reaction product export Amiodarone (AMIOte)
   Amiodarone [cytosol] => Amiodarone [extracellular space]

96. transport of D-Glucuronate Amantadine M6 Glucuronide (AMNTD_M6_GLCt)
   Amantadine M6 Glucuronide [extracellular space] => Amantadine M6 Glucuronide [cytosol]
   Genes: 1154773.3.1520_58.peg

97. beta-glucuronidase reaction product export Oxidation Product Of M3 M6 (AMNTD_M6te)
   Oxidation Product Of M3 M6 [cytosol] => Oxidation Product Of M3 M6 [extracellular space]

98. transport of D-Glucuronate 4-Aminobenzoylglycine Glucuronide (AMN_B_GLY_GLCt)
   4-Aminobenzoylglycine Glucuronide [extracellular space] => 4-Aminobenzoylglycine Glucuronide [cytosol]
   Genes: 1154773.3.1520_58.peg

99. beta-glucuronidase reaction product export 4-Aminobenzoylglycine (AMN_B_GLYte)
   4-Aminobenzoylglycine [cytosol] => 4-Aminobenzoylglycine [extracellular space]

100. arbutin transport via PEP:Pyr PTS (ARBTpts)
   Arbutin [extracellular space] + Phosphoenolpyruvate [cytosol] => Arbutin 6-phosphate [cytosol] + Pyruvate [cytosol]
   Genes: unknown gene and (SAG0009_RS0109125 or SAG0009_RS0107245) and SAG0009_RS0109280 and (SAG0009_RS0107245 or SAG0009_RS0109125) and (SAG0009_RS0109125 or SAG0009_RS0107245)

101. L-arabinose transport via ABC system (ARBabc), EC 3.6.3.17
   L-arabinose [extracellular space] + ATP [cytosol] + H2O [cytosol] => ADP [cytosol] + L-arabinose [cytosol] + H+ [cytosol] + phosphate [cytosol]
   Genes: SAG0009_RS0100965

102. L-arginine transport via ABC system (ARGabc), EC 3.6.3.21
   L-arginine [extracellular space] + ATP [cytosol] + H2O [cytosol] => ADP [cytosol] + L-arginine [cytosol] + H+ [cytosol] + phosphate [cytosol]
   Genes: 1154773.3.1825_30.peg

103. Y+Lat2 Utilized Transport (r1667)
   L-arginine [extracellular space] + Ornithine [cytosol] <=> L-arginine [cytosol] + Ornithine [extracellular space]
   Genes: 1154773.3.1962.peg or 1154773.3.432.peg

104. L arginine transport in via proton symport (ARGt2)
   L-arginine [extracellular space] + H+ [extracellular space] => L-arginine [cytosol] + H+ [cytosol]

105. arsenobetaine transport in via ABC system (ARSENBabc)
   Arsenobetaine [extracellular space] + ATP [cytosol] + H2O [cytosol] => ADP [cytosol] + Arsenobetaine [cytosol] + H+ [cytosol] + phosphate [cytosol]
   Genes: SAG0009_RS0102800 and SAG0009_RS0102805 and SAG0009_RS0102800

106. L-aspartate reversible transport via proton symport (ASPt2r)
   L-aspartate [extracellular space] + H+ [extracellular space] <=> L-aspartate [cytosol] + H+ [cytosol]

107. beta-glucuronidase reaction product export atorvastatin-acid (ATVACIDte)
   atorvastatin-acid [cytosol] => atorvastatin-acid [extracellular space]

108. transport of D-Glucuronate atorvastatin-acyl-glucuronide / G2 (ATVACYLGLUCt)
   atorvastatin-acyl-glucuronide / G2 [extracellular space] => atorvastatin-acyl-glucuronide / G2 [cytosol]
   Genes: 1154773.3.1520_58.peg

109. transport of D-Glucuronate atorvastatin-ether-glucuronide -G1 (ATVETHGLUCt)
   atorvastatin-ether-glucuronide -G1 [extracellular space] => atorvastatin-ether-glucuronide -G1 [cytosol]
   Genes: 1154773.3.1520_58.peg

110. transport of D-Glucuronate atorvastatin-lactone-ether-glucuronide / G3 (ATVLACGLUCt)
   atorvastatin-lactone-ether-glucuronide / G3 [extracellular space] => atorvastatin-lactone-ether-glucuronide / G3 [cytosol]
   Genes: 1154773.3.1520_58.peg

111. beta-glucuronidase reaction product export atorvastatin-lactone (ATVLACte)
   atorvastatin-lactone [cytosol] => atorvastatin-lactone [extracellular space]

112. transport of D-Glucuronate Bis-(P-Hydroxy-Phenyl)-Pyridyl-2-Methane Glucuronide (BHPM_GLCt)
   Bis-(P-Hydroxy-Phenyl)-Pyridyl-2-Methane Glucuronide [extracellular space] => Bis-(P-Hydroxy-Phenyl)-Pyridyl-2-Methane Glucuronide [cytosol]
   Genes: 1154773.3.1520_58.peg

113. beta-glucuronidase reaction product export (Bis-(P-Hydroxyphenyl)-Pyridyl-2-Methane (BHPMte)
   (Bis-(P-Hydroxyphenyl)-Pyridyl-2-Methane [cytosol] => (Bis-(P-Hydroxyphenyl)-Pyridyl-2-Methane [extracellular space]

114. beta-glucuronidase reaction product export BILR 355 (BILR_355te)
   BILR 355 [cytosol] => BILR 355 [extracellular space]

115. transport of D-Glucuronate BILR M10 (BILR_M10t)
   BILR M10 [extracellular space] => BILR M10 [cytosol]
   Genes: 1154773.3.1520_58.peg

116. transport of D-Glucuronate BILR M12 (BILR_M12t)
   BILR M12 [extracellular space] => BILR M12 [cytosol]
   Genes: 1154773.3.1520_58.peg

117. beta-glucuronidase reaction product export BILR M14 (BILR_M14te)
   BILR M14 [cytosol] => BILR M14 [extracellular space]

118. transport of D-Glucuronate BILR M15 (BILR_M15t)
   BILR M15 [extracellular space] => BILR M15 [cytosol]
   Genes: 1154773.3.1520_58.peg

119. transport of D-Glucuronate BILR M16 (BILR_M16t)
   BILR M16 [extracellular space] => BILR M16 [cytosol]
   Genes: 1154773.3.1520_58.peg

120. beta-glucuronidase reaction product export BILR M7 (BILR_M7te)
   BILR M7 [cytosol] => BILR M7 [extracellular space]

121. transport of D-Glucuronate Bosentan Glucuronide (BSN_GLCt)
   Bosentan Glucuronide [extracellular space] => Bosentan Glucuronide [cytosol]
   Genes: 1154773.3.1520_58.peg

122. beta-glucuronidase reaction product export Bosentan (BSNte)
   Bosentan [cytosol] => Bosentan [extracellular space]

123. Biotin transport via ABC system (BTNabc)
   ATP [cytosol] + Biotin [extracellular space] + H2O [cytosol] => ADP [cytosol] + Biotin [cytosol] + H+ [cytosol] + phosphate [cytosol]
   Genes: 1154773.3.1187_16.peg

124. transport of D-Glucuronate Benzoic acid glucuronide (BZ_GLCt)
   Benzoic Acid Glucuronide [extracellular space] => Benzoic Acid Glucuronide [cytosol]
   Genes: 1154773.3.1520_58.peg

125. beta-glucuronidase reaction product export Benzoate (BZte)
   benzoate [cytosol] => benzoate [extracellular space]

126. Transport of D-Glucuronate (in),S-carboxy ibuprofen glucuronide (CARIBUPGLU_St)
   S-carboxy ibuprofen glucuronide [extracellular space] => S-carboxy ibuprofen glucuronide [cytosol]
   Genes: 1154773.3.1520_58.peg

127. beta-glucuronidase reaction product export,S-carboxy ibuprofen (CARIBUP_Ste)
   S-carboxy ibuprofen [cytosol] => S-carboxy ibuprofen [extracellular space]

128. Calcium transport via proton antiport, irreversible (CAt4i)
   calcium(2+) [extracellular space] + H+ [cytosol] => calcium(2+) [cytosol] + H+ [extracellular space]

129. transport of D-Glucuronate Carbamazepine Glucuronide (CBZ_GLCt)
   Carbamazepine Glucuronide [extracellular space] => Carbamazepine Glucuronide [cytosol]
   Genes: 1154773.3.1520_58.peg

130. beta-glucuronidase reaction product export Carbamazepine (CBZte)
   Carbamazepine [cytosol] => Carbamazepine [extracellular space]

131. transport of D-Glucuronate CD6168 Glucuronide (CD6168_GLCt)
   CD6168 Glucuronide [extracellular space] => CD6168 Glucuronide [cytosol]
   Genes: 1154773.3.1520_58.peg

132. beta-glucuronidase reaction product export CD6168 (CD6168te)
   CD6168 [cytosol] => CD6168 [extracellular space]

133. cellobiose transport via PEPPyr PTS (CELBpts)
   cellobiose [extracellular space] + Phosphoenolpyruvate [cytosol] => 6-Phospho-beta-D-glucosyl-(1,4)-D-glucose [cytosol] + Pyruvate [cytosol]
   Genes: (SAG0009_RS0104520 and SAG0009_RS0104530) or SAG0009_RS0104525

134. L-cysteinylglycine transport via ABC system (CGLYabc)
   ATP [cytosol] + L-cysteinylglycine [extracellular space] + H2O [cytosol] => ADP [cytosol] + L-cysteinylglycine [cytosol] + H+ [cytosol] + phosphate [cytosol]
   Genes: SAG0009_RS0109505 or (SAG0009_RS0109515 or SAG0009_RS0105085) or (SAG0009_RS0105090 or SAG0009_RS0109510) or (SAG0009_RS0103370 or SAG0009_RS0109525)

135. transport of D-Glucuronate Chloramphenicol 3-Glucuronide (CHLPHNCL_GLCt)
   Chloramphenicol 3-Glucuronide [extracellular space] => Chloramphenicol 3-Glucuronide [cytosol]
   Genes: 1154773.3.1520_58.peg

136. choline transport via ABC system (CHLabc)
   ATP [cytosol] + Choline [extracellular space] + H2O [cytosol] => ADP [cytosol] + Choline [cytosol] + H+ [cytosol] + phosphate [cytosol]
   Genes: SAG0009_RS0111575 and SAG0009_RS0111570 and SAG0009_RS0111565 and SAG0009_RS0111580

137. Choline ABC transport (CHOLabc)
   ATP [cytosol] + Choline sulfate [extracellular space] + H2O [cytosol] => ADP [cytosol] + Choline sulfate [cytosol] + H+ [cytosol] + phosphate [cytosol]
   Genes: SAG0009_RS0111570 and SAG0009_RS0111575 and SAG0009_RS0111565 and SAG0009_RS0111580

138. transport of D-Glucuronate Carboxycelecoxib Glucuronide (CLCXB_C_GLCt)
   Carboxycelecoxib Glucuronide [extracellular space] => Carboxycelecoxib Glucuronide [cytosol]
   Genes: 1154773.3.1520_58.peg

139. beta-glucuronidase reaction product export Carboxycelecoxib (CLCXB_Cte)
   Carboxycelecoxib [cytosol] => Carboxycelecoxib [extracellular space]

140. transport of D-Glucuronate Celecoxib Glucuronide (CLCXB_GLCt)
   Celecoxib Glucuronide [extracellular space] => Celecoxib Glucuronide [cytosol]
   Genes: 1154773.3.1520_58.peg

141. beta-glucuronidase reaction product export Celecoxib (CLCXBte)
   Celecoxib [cytosol] => Celecoxib [extracellular space]

142. beta-glucuronidase reaction product export Clopidogrel Carboxylic Acid (CLOBI_Cte)
   Clopidogrel Carboxylic Acid [cytosol] => Clopidogrel Carboxylic Acid [extracellular space]

143. transport of D-Glucuronate Clopidogrel Acyl-Beta-D-Glucuronide (CLOBI_GLCt)
   Clopidogrel Acyl-Beta-D-Glucuronide [extracellular space] => Clopidogrel Acyl-Beta-D-Glucuronide [cytosol]
   Genes: 1154773.3.1520_58.peg

144. CO2 Transporter via Diffusion (CO2t)
   CO2 [extracellular space] <=> CO2 [cytosol]

145. cobalt transport in/out via permease (no H+) (COBALTt5)
   Co2+ [cytosol] <=> Co2+ [extracellular space]
   Genes: SAG0009_RS0106360 or SAG0009_RS0101750 or SAG0009_RS0109025

146. L-carnitine transport via ABC system (CRNabc)
   ATP [cytosol] + L-Carnitine [extracellular space] + H2O [cytosol] => ADP [cytosol] + L-Carnitine [cytosol] + H+ [cytosol] + phosphate [cytosol]
   Genes: SAG0009_RS0111575 and SAG0009_RS0111570 and SAG0009_RS0111580 and SAG0009_RS0111565

147. beta-glucuronidase reaction product export cerivastatin-M1 (CRVSM1te)
   cerivastatin-M1 [cytosol] => cerivastatin-M1 [extracellular space]

148. beta-glucuronidase reaction product export cerivastatin-M23 (CRVSM23te)
   cerivastatin-M23 [cytosol] => cerivastatin-M23 [extracellular space]

149. Crotono-betaine ABC transport (CTBTabc)
   ATP [cytosol] + crotonobetaine [extracellular space] + H2O [cytosol] => ADP [cytosol] + crotonobetaine [cytosol] + H+ [cytosol] + phosphate [cytosol]
   Genes: SAG0009_RS0102800 and SAG0009_RS0102805 and SAG0009_RS0102800

150. transport of D-Glucuronate cerivastatin-M1-glucuronide (CVM1GLUCt)
   cerivastatin-M1-glucuronide [extracellular space] => cerivastatin-M1-glucuronide [cytosol]
   Genes: 1154773.3.1520_58.peg

151. transport of D-Glucuronate cerivastatin-M23-glucuronide (CVM23GLUCt)
   cerivastatin-M23-glucuronide [extracellular space] => cerivastatin-M23-glucuronide [cytosol]
   Genes: 1154773.3.1520_58.peg

152. L-cysteine transport via ABC system (CYSabc), EC 3.6.3.21
   ATP [cytosol] + L-cysteine [extracellular space] + H2O [cytosol] => ADP [cytosol] + L-cysteine [cytosol] + H+ [cytosol] + phosphate [cytosol]
   Genes: 1154773.3.1389_20.peg or 1154773.3.1390_19.peg or 1154773.3.41_19.peg

153. transport of D-Glucuronate Deaminated Amiodarone Glucuronide (M14) (DAA_GLCt)
   Deaminated Amiodarone Glucuronide (M14) [extracellular space] => Deaminated Amiodarone Glucuronide (M14) [cytosol]
   Genes: 1154773.3.1520_58.peg

154. beta-glucuronidase reaction product export Deaminated Amiodarone (M5) (DAAte)
   Deaminated Amiodarone (M5) [cytosol] => Deaminated Amiodarone (M5) [extracellular space]

155. diacetyl transport out via proton antiport (DACTt3)
   Diacetyl [cytosol] + H+ [extracellular space] => Diacetyl [extracellular space] + H+ [cytosol]

156. M-diaminopimelic acid ABC transport (DAPabc)
   meso-2,6-Diaminoheptanedioate [extracellular space] + ATP [cytosol] + H2O [cytosol] => meso-2,6-Diaminoheptanedioate [cytosol] + ADP [cytosol] + H+ [cytosol] + phosphate [cytosol]

157. transport of D-Glucuronate Diclofenac Acyl Glucuronide (DCF_GLCt)
   Diclofenac Acyl Glucuronide [extracellular space] => Diclofenac Acyl Glucuronide [cytosol]
   Genes: 1154773.3.1520_58.peg

158. beta-glucuronidase reaction product export Diclofenac (DCFte)
   Diclofenac [cytosol] => Diclofenac [extracellular space]

159. transport of D-Glucuronate Di-N-Desethylamiodarone Glucuronide Conjugate (DDEA_Glc) (DDEA_GLCt)
   Di-N-Desethylamiodarone Glucuronide Conjugate (DDEA_Glc) [extracellular space] => Di-N-Desethylamiodarone Glucuronide Conjugate (DDEA_Glc) [cytosol]
   Genes: 1154773.3.1520_58.peg